AGORA 1.03 Leuconostoc lactis KACC 91922: Methionine and cysteine metabolism
Organism: Leuconostoc lactis KACC 91922
18 reactions and 11 genes.

1. S-adenosylhomocysteine nucleosidase reversible, EC 3.2.2.9
   S-Adenosyl-L-homocysteine + H2O <=> Adenine + S-Ribosyl-L-homocysteine  (cytosol)
   Genes: g.241841.CDS.907 and g.241841.CDS.907

2. ribosylhomocysteinase
   H2O + S-Ribosyl-L-homocysteine => L-homocysteine + D-ribose  (cytosol)

3. O-Acetyl-L-homoserine acetate-lyase
   O-Acetyl-L-homoserine + Reduced thioredoxin + thiosulfate(2-) <=> acetate + H+ + L-homocysteine + Sulfite + Oxidized thioredoxin  (cytosol)
   Genes: g.241841.CDS.183 or g.241841.CDS.1298

4. Cystathionine Beta-Synthase, EC 4.2.1.22
   L-homocysteine + L-serine => L-cystathionine + H2O  (cytosol)

5. Cystathionine G-Lyase, EC 4.4.1.1
   L-cystathionine + H2O => 2-Oxobutanoate + L-cysteine + Ammonium  (cytosol)

6. O-succinylhomoserine lyase (elimination), reversible, EC 2.5.1.48, 4.2.99.9, 4.3.1
   H2O + O-Succinyl-L-homoserine <=> 2-Oxobutanoate + H+ + Ammonium + Succinate  (cytosol)
   Genes: g.241841.CDS.450

7. O-succinylhomoserine lyase reversible
   L-cysteine + O-Succinyl-L-homoserine <=> L-cystathionine + H+ + Succinate  (cytosol)
   Genes: g.241841.CDS.450

8. cystathionine b-lyase, EC 4.4.1.8
   L-cystathionine + H2O => L-homocysteine + Ammonium + pyruvate  (cytosol)
   Genes: g.241841.CDS.333

9. Cysteine Desulfhydrase, EC 4.4.1.1, 4.4.1.28, 4.4.1.8
   L-cysteine + H2O => Hydrogen sulfide + Ammonium + pyruvate  (cytosol)
   Genes: g.241841.CDS.333

10. O-acetylhomoserine (thiol)-lyase, EC 2.5.1.49
   O-Acetyl-L-homoserine + Hydrogen sulfide => acetate + H+ + L-homocysteine  (cytosol)
   Genes: g.241841.CDS.1298 or g.241841.CDS.183

11. O-succinylhomoserine lyase (H2S), irreversible, EC 2.5.1.-, 2.5.1.48
   Hydrogen sulfide + O-Succinyl-L-homoserine => H+ + L-homocysteine + Succinate  (cytosol)
   Genes: g.241841.CDS.183 or g.241841.CDS.1298

12. O-Acetyl-L-homoserine succinate-lyase (adding cysteine), EC 2.5.1.48
   O-Acetyl-L-homoserine + L-cysteine => acetate + L-cystathionine + H+  (cytosol)
   Genes: g.241841.CDS.450

13. S-ribosylhomocysteine cleavage enzyme, EC 4.4.1.21
   S-Ribosyl-L-homocysteine => 4,5-dihydroxy-2,3-pentanedione + L-homocysteine  (cytosol)
   Genes: g.241841.CDS.157

14. homoserine O-trans-acetylase, EC 2.3.1.31
   Acetyl-CoA + L-homoserine <=> O-Acetyl-L-homoserine + CoA  (cytosol)
   Genes: g.241841.CDS.1165

15. homoserine O-succinyltransferase, EC 2.3.1.46
   L-homoserine + Succinyl-CoA => CoA + O-Succinyl-L-homoserine  (cytosol)
   Genes: g.241841.CDS.97

16. 3-Mercaptolactate:NAD+ Oxidoreductase
   3-Mercaptolactate + NAD+ <=> H+ + 3-mercaptopyruvate + NADH  (cytosol)
   Genes: g.241841.CDS.1424

17. 2-keto-4-methylthiobutyrate transamination, EC 2.6.1.5, 2.6.1.57
   2-keto-4-methylthiobutyrate + L-glutamate(1-) => 2-Oxoglutarate + L-methionine  (cytosol)
   Genes: g.241841.CDS.1224

18. Methionine Adenosyltransferase, EC 2.5.1.6
   ATP + H2O + L-methionine => S-Adenosyl-L-methionine + phosphate + Diphosphate  (cytosol)
   Genes: g.241841.CDS.112

Genes: g.241841.CDS.907, g.241841.CDS.1298, g.241841.CDS.183, g.241841.CDS.333, g.241841.CDS.1165, g.241841.CDS.97, g.241841.CDS.1424, g.241841.CDS.112, g.241841.CDS.450, g.241841.CDS.157, g.241841.CDS.1224